glyoxylate cycle in an organism or community that the file does not name
Subsystem of C_acetobutylicum (DriesClose/Validation-PaRMMoSaHN), a genome-scale metabolic model of an organism or community that the file does not name. It holds 8 reactions and 2 genes.

1. acetyl-CoA:oxaloacetate C-acetyltransferase (thioester-hydrolysing) (rxn00256_c0), EC 2.3.3.3, 2.3.3.16, 2.3.3.1, 4.1.3.7
   H2O + Acetyl-CoA + Oxaloacetate => H+ + CoA + Citrate  (cytosol)
   Genes: BCPNCO_05135
   KEGG R00351; MetaNetX MNXR96920

2. citrate hydroxymutase (rxn00973_c0), EC 4.2.1.3, 4.2.1.4
   Citrate <=> Isocitrate  (cytosol)
   Genes: BCPNCO_05140
   KEGG R01324; MetaNetX MNXR95384

3. isocitrate hydro-lyase (cis-aconitate-forming) (rxn01388_c0), EC 4.2.1.3, 4.2.1.4
   Isocitrate <=> H2O + cis-Aconitate  (cytosol)
   Genes: BCPNCO_05140
   KEGG R01900; MetaNetX MNXR95387

4. citrate hydro-lyase (cis-aconitate-forming) (rxn00974_c0), EC 4.2.1.3, 4.2.1.4
   Citrate <=> H2O + cis-Aconitate  (cytosol)
   Genes: BCPNCO_05140
   KEGG R01325; MetaNetX MNXR95386

5. isocitrate hydro-lyase (cis-aconitate-forming) (rxn15280_c0), EC 4.2.1.3, 4.2.1.4
   D-threo-Isocitric acid <=> H2O + cis-Aconitate  (cytosol)
   Genes: BCPNCO_05140

6. isocitrate hydro-lyase (cis-aconitate-forming) (rxn15281_c0), EC 4.2.1.3, 4.2.1.4
   D-erythro-Isocitric acid <=> H2O + cis-Aconitate  (cytosol)
   Genes: BCPNCO_05140

7. citrate hydroxymutase (rxn15171_c0), EC 4.2.1.3, 4.2.1.4
   Citrate <=> D-threo-Isocitric acid  (cytosol)
   Genes: BCPNCO_05140

8. citrate hydroxymutase (rxn15172_c0), EC 4.2.1.3, 4.2.1.4
   Citrate <=> D-erythro-Isocitric acid  (cytosol)
   Genes: BCPNCO_05140

Genes: BCPNCO_05135, BCPNCO_05140